EMBL GEMs Streptococcus salivarius NCTC 8618: Inorganic Ion Transport and Metabolism
Organism: Streptococcus salivarius NCTC 8618
17 reactions and 9 genes.
The model file names no subsystems; reactions are grouped by the subsystem or pathway that their identifiers have in BiGG, VMH, KEGG or MetaCyc, so a group may be only a fragment of its pathway.

- Cadmium [periplasm] → Cadmium [cytosol]. Cadmium (+2) transport in via permease (no H+), encoded by WP_038675766.1.
- H+ [cytosol] + 2 Chloride [periplasm] → 2 Chloride [cytosol] + H+ [periplasm]. Chloride transport out via proton antiport (2:1) (periplasm), encoded by WP_038675853.1 or WP_038675858.1 or WP_038675933.1.
- Cu2+ [periplasm] → Cu2+ [cytosol]. Copper transport in via permease (no H+), encoded by WP_038675766.1.
- 4 Fe2+ + 4 H+ + O2 → 4 Fe3+ + 2 H2O in the periplasm. Ferroxidase (EC 1.16.3.1), no gene assigned.
- H+ [periplasm] + Potassium [periplasm] → H+ [cytosol] + Potassium [cytosol]. Potassium transport in via proton symport (periplasm), encoded by WP_022496357.1.
- ATP [cytosol] + H2O [cytosol] + Magnesium [periplasm] → ADP [cytosol] + H+ [cytosol] + Magnesium [cytosol] + Phosphate [cytosol]. Magnesium (Mg+2) ABC transporter (ubtake, periplasm) (EC 3.6.3.2), encoded by WP_038675538.1 or WP_038675897.1.
- Mn2+ [periplasm] → Mn2+ [cytosol]. Manganese transport in via permease (no H+), encoded by WP_038675766.1.
- 2 Sodium [cytosol] + 3 H+ [periplasm] → 3 H+ [cytosol] + 2 Sodium [periplasm]. Sodium proton antiporter (H:NA is 1.5) (periplasm), no gene assigned.
- Ammonium [periplasm] ⇌ Ammonium [cytosol]. Ammonia reversible transport (periplasm), encoded by WP_038675483.1 (can also be spontaneous).
- O2 [periplasm] ⇌ O2 [cytosol]. O2 transport via diffusion (periplasm), spontaneous (no gene).
- ATP [cytosol] + H2O [cytosol] + Phosphate [periplasm] → ADP [cytosol] + H+ [cytosol] + 2 Phosphate [cytosol]. Phosphate transport via ABC system (uptake, periplasm) (EC 3.6.3.27), no gene assigned.
- H+ [periplasm] + Sulfate [periplasm] → H+ [cytosol] + Sulfate [cytosol]. Sulfate transport in via proton symport (periplasm to cytoplasm), encoded by WP_038675698.1.
- Zinc [periplasm] → Zinc [cytosol]. Zinc transport in via permease (no H+), encoded by WP_038675766.1.
- ATP [cytosol] + Co2+ [cytosol] + H2O [cytosol] → ADP [cytosol] + H+ [cytosol] + Phosphate [cytosol] + Co2+ [periplasm]. Cobalt (Co+2) ABC transporter (periplasm), no gene assigned.
- Co2+ [periplasm] → Co2+ [cytosol]. Cobalt transport in via permease (no H+), encoded by WP_038675766.1.
- ATP [cytosol] + H2O [cytosol] + Nickel [cytosol] → ADP [cytosol] + H+ [cytosol] + Phosphate [cytosol] + Nickel [periplasm]. Nickle (Ni+2) ABC transporter (periplasm) (EC 3.6.3.24), no gene assigned.
- ATP [cytosol] + H2O [cytosol] + Nickel [periplasm] → ADP [cytosol] + H+ [cytosol] + Nickel [cytosol] + Phosphate [cytosol]. Nickel transport via ABC system (uptake, periplasm) (EC 3.6.3.24), encoded by WP_038675538.1.

Genes: WP_038675766.1, WP_038675853.1, WP_038675858.1, WP_038675933.1, WP_022496357.1, WP_038675538.1, WP_038675897.1, WP_038675483.1, WP_038675698.1